Tryptophan metabolism in Alicycliphilus denitrificans (strain JCM 14587 / BC)
Subsystem of Path2Models BMID000000140473, a genome-scale metabolic model of Alicycliphilus denitrificans (strain JCM 14587 / BC). It holds 22 reactions and 71 genes.
The model assigns no subsystems; reactions are grouped by the KEGG pathway of their KEGG reaction, so a group may be only a fragment of its pathway. Arrows are two-way because the pipeline did not curate directions.

reaction | equation | compartment | EC | gene rule | PMID
(S)-3-Hydroxybutanoyl-CoA hydro-lyase | H2O + crotonoyl-CoA(4-) <=> (S)-3-hydroxybutanoyl-CoA(4-) | intracellular | 4.2.1.-, 4.2.1.116, 4.2.1.17, 4.2.1.55 | Alide_0027 or Alide_2911 or Alide_3652 or MetaCyc_GHGY_6_MONOMER or MetaCyc_GHGY_27_MONOMER or MetaCyc_GHGY_94_MONOMER or MetaCyc_GHGY_166_MONOMER or MetaCyc_GHGY_191_MONOMER or MetaCyc_GHGY_686_MONOMER or MetaCyc_GHGY_1315_MONOMER or MetaCyc_GHGY_1804_MONOMER or MetaCyc_GHGY_1975_MONOMER or MetaCyc_GHGY_2355_MONOMER or MetaCyc_GHGY_2396_MONOMER or MetaCyc_GHGY_2442_MONOMER or MetaCyc_GHGY_2921_MONOMER or MetaCyc_GHGY_2928_MONOMER or MetaCyc_GHGY_2952_MONOMER or MetaCyc_GHGY_2992_MONOMER or MetaCyc_GHGY_3017_MONOMER or MetaCyc_GHGY_3334_MONOMER or MetaCyc_GHGY_3339_MONOMER or MetaCyc_GHGY_3346_MONOMER or MetaCyc_GHGY_3384_MONOMER or MetaCyc_GHGY_3577_MONOMER or MetaCyc_GHGY_3705_MONOMER or MetaCyc_GHGY_3813_MONOMER or MetaCyc_GHGY_3853_MONOMER or MetaCyc_GHGY_3973_MONOMER or MetaCyc_GHGY_4226_MONOMER | -
(S)-3-Hydroxybutanoyl-CoA:NAD+ oxidoreductase | H(+) + NADH(2-) + acetoacetyl-CoA(4-) <=> (S)-3-hydroxybutanoyl-CoA(4-) + NAD(+) | intracellular | 1.1.1.157, 1.1.1.211, 1.1.1.35 | Alide_0677 or Alide_1563 or Alide_3290 or Alide_3762 or Alide_0560 or Alide_1780 | -
2-oxoadipate dehydrogenase complex | CoA + 2-oxoadipate(2-) + NAD(+) <=> NADH(2-) + CO(2) + glutaryl-CoA(5-) | intracellular | 1.2.1.52, 1.2.4.2, 1.8.1.4, 2.3.1.61 | Alide_2670 | -
Glutaryl-CoA:(acceptor) 2,3-oxidoreductase (decarboxylating) | CO(2) + crotonoyl-CoA(4-) + a reduced electron-transfer flavoprotein <=> Electron-transferring flavoprotein + glutaryl-CoA(5-) | intracellular | 1.3.8.6, 1.3.99.7 | Alide_1421 | -
2-Amino-3-carboxymuconate semialdehyde carboxy-lyase | 2 H(+) + cis,cis-2-amino-3-(3-oxoprop-1-enyl)but-2-enedioate <=> CO(2) + 2-aminomuconic 6-semialdehyde | intracellular | 4.1.1.45 | - | -
2-Aminomuconate semialdehyde:NAD+ 6-oxidoreductase | H2O + 2-aminomuconic 6-semialdehyde + NAD(+) <=> 2 H(+) + NADH(2-) + 2-Aminomuconate | intracellular | 1.2.1.32 | Alide_0335 or MetaCyc_GHGY_335_MONOMER | -
2-aminomuconate aminohydrolase | H(+) + H2O + 2-Aminomuconate <=> H(+) + NH4(+) + (3E)-2-oxohex-3-enedioate | intracellular | 3.5.99.5 | - | -
L-tryptophan indole-lyase (deaminating; pyruvate-forming) | H2O + L-tryptophan zwitterion <=> NH4(+) + pyruvate + indole | intracellular | 4.1.99.1 | Alide_3129 or MetaCyc_GHGY_3178_MONOMER | -
Indole-3-acetamide amidohydrolase | H2O + indole-3-acetamide <=> NH4(+) + indole-3-acetate | intracellular | 3.5.1.4 | Alide_3239 or MetaCyc_GHGY_295_MONOMER or MetaCyc_GHGY_981_MONOMER or MetaCyc_GHGY_1478_MONOMER or MetaCyc_GHGY_2071_MONOMER or MetaCyc_GHGY_3288_MONOMER | -
Indole-3-acetaldehyde:NAD+ oxidoreductase | H2O + indole-3-acetaldehyde + NAD(+) <=> 2 H(+) + NADH(2-) + indole-3-acetate | intracellular | 1.2.1.3 | Alide_1746 or Alide_2573 or Alide_2913 or Alide_3119 or Alide_4113 or Alide_4220 | -
3-Indoleacetonitrile aminohydrolase | H(+) + indole-3-acetonitrile + 2 H2O <=> H(+) + NH4(+) + indole-3-acetate | intracellular | 3.5.5.1 | Alide_4241 or MetaCyc_GHGY_4306_MONOMER | -
5-Hydroxyindoleacetaldehyde:NAD+ oxidoreductase | 2 H(+) + NADH(2-) + (5-hydroxyindol-3-yl)acetate <=> (5-hydroxyindol-3-yl)acetaldehyde + H2O + NAD(+) | intracellular | 1.2.1.3 | Alide_1746 or Alide_2573 or Alide_2913 or Alide_3119 or Alide_4113 or Alide_4220 | -
5-hydroxyindoleacetaldehyde:oxygen oxidoreductase | H(+) + (5-hydroxyindol-3-yl)acetate + hydrogen peroxide <=> (5-hydroxyindol-3-yl)acetaldehyde + H2O + dioxygen | intracellular | 1.2.3.1 | Alide_1746 or Alide_2573 or Alide_2913 or Alide_3119 or Alide_4113 or Alide_4220 | -
R02670 | 2 H(+) + 2 hydrogen peroxide + 2 superoxide + Cinnavalininate <=> 2 3-hydroxyanthranilate + 4 dioxygen | intracellular | 1.11.1.21, 1.11.1.6 | Alide_2804 | -
3-Hydroxyanthranilate:oxygen 3,4-oxidoreductase (decyclizing) | H(+) + cis,cis-2-amino-3-(3-oxoprop-1-enyl)but-2-enedioate <=> 3-hydroxyanthranilate + dioxygen | intracellular | 1.13.11.6 | - | -
L-tryptophan:oxygen 2-oxidoreductase (decarboxylating) | dioxygen + L-tryptophan zwitterion <=> CO(2) + H2O + indole-3-acetamide | intracellular | 1.13.12.3 | - | -
Indole-3-acetamide hydro-lyase | indole-3-acetamide <=> indole-3-acetonitrile + H2O | intracellular | 4.2.1.84 | - | -
Acetyl-CoA:acetyl-CoA C-acetyltransferase | CoA + acetoacetyl-CoA(4-) <=> 2 acetyl-CoA(4-) | intracellular | 2.3.1.16, 2.3.1.9 | Alide_0140 or Alide_0168 or Alide_1564 or Alide_1599 or Alide_2185 or Alide_2262 or Alide_2635 or Alide_2705 or Alide_2936 or Alide_3281 or Alide_3761 or Alide_3830 or Alide_3913 | -
N-Formylanthranilate amidohydrolase | H2O + N-formylanthranilate <=> H(+) + anthranilate + formate | intracellular | 3.5.1.9 | Alide_1381 | -
N-Formyl-L-kynurenine amidohydrolase | H(+) + L-kynurenine zwitterion + formate <=> N-formyl-L-kynurenine zwitterion + H2O | intracellular | 3.5.1.9 | Alide_1381 | -
Aryl-formylamine amidohydrolase | H2O + 5-hydroxy-N-formylkynurenine <=> H(+) + 5-hydroxy-L-kynurenine + formate | intracellular | 3.5.1.9 | Alide_1381 | -
R04293 | H2O + quinolinate(2-) <=> cis,cis-2-amino-3-(3-oxoprop-1-enyl)but-2-enedioate | intracellular | - | - | -